eco_Lim_v1 (matthewmoore1/Limonene-Project), a genome-scale metabolic model of Escherichia coli str. K-12 substr. MG1655: subsystems with one or two reactions
The model file names no subsystems; reactions are grouped by the subsystem or pathway that their identifiers have in BiGG, VMH, KEGG or MetaCyc, so a group may be only a fragment of its pathway.

Benzoate degradation
1. 3-oxoadipyl-CoA thiolase (3OXCOAT), EC 2.3.1.16, 2.3.1.174
   CoA + 3-Oxoadipyl-CoA -> Acetyl-CoA + Succinyl-CoA  (cytoplasm)
   Genes: paaJ

Alternate Carbon
1. aconitate isomerase (spontaneous) (ACONIs), EC 5.3.3.7
   trans-Aconitate <-> cis-Aconitate  (cytoplasm)
   Genes: none (spontaneous)
2. Trans-aconitate methyltransferase (ACONMT), EC 2.1.1.144
   trans-Aconitate + S-Adenosyl-L-methionine -> E-3-carboxy-2-pentenedioate 6-methyl ester + S-Adenosyl-L-homocysteine  (cytoplasm)
   Genes: tam

Biomass and maintenance functions
1. ATP maintenance requirement (ATPM), EC 3.6.1.15, 3.6.1.3, 3.6.1.5
   ATP + H2O -> ADP + H+ + Phosphate  (cytoplasm)
2. nucleoside-triphosphatase (ATP) (NTP1), EC 3.6.1.15, 3.6.1.3, 3.6.1.5
   ATP + H2O -> ADP + H+ + Phosphate  (cytoplasm)
   Genes: hscC or rsgA

Glycine, serine and threonine metabolism
1. betaine-aldehyde dehydrogenase (BETALDHx), EC 1.2.1.8
   Betaine aldehyde + H2O + NAD+ -> Glycine betaine + 2 H+ + NADH  (cytoplasm)
   Genes: betB

Alternate Carbon and Nitrogen source, Amines and Polyamines Metabolism
1. betaine-aldehyde dehydrogenase (BETALDHy), EC 1.2.1.8
   Betaine aldehyde + H2O + NADP+ -> Glycine betaine + 2 H+ + NADPH  (cytoplasm)
   Genes: betB

ROS Detoxification
1. catalase (CAT), EC 1.11.1.21, 1.11.1.6
   2 Hydrogen peroxide -> 2 H2O + O2  (cytoplasm)
   Genes: katE or katG Closed in the default model.
2. superoxide dismutase (SPODM), EC 1.15.1.1
   2 H+ + 2 Superoxide anion -> Hydrogen peroxide + O2  (cytoplasm)
   Genes: sodA or sodB Closed in the default model.

Other Amino Acid Metabolism
1. choline dehydrogenase (CHOLD), EC 1.1.1, 1.1.1.1
   Choline + NAD+ -> Betaine aldehyde + H+ + NADH  (cytoplasm)
   Genes: betA

Sulfite metabolism
1. Cyanide sulfurtransferase (CYANST), EC 2.8.1.1
   Hydrogen cyanide + Thiosulfate -> H+ + Sulfite + Thiocyanate  (cytoplasm)
   Genes: glpE

Iron uptake and metabolism
1. flavodoxin reductase (NADPH) (FLDR2)
   2 flavodoxin semi oxidized + NADPH -> 2 Flavodoxin reduced + H+ + NADP+  (cytoplasm)
   Genes: (fldA and fpr) or (fldB and fpr)

Glutathione metabolism
1. glutathione peridoxase (GTHPi), EC 1.11.1.9
   2 Reduced glutathione + Hydrogen peroxide -> Oxidized glutathione + 2 H2O  (cytoplasm)
   Genes: btuE

Butanoate metabolism
1. HCO3 equilibration reaction (HCO3E), EC 4.2.1.1
   CO2 + H2O <-> H+ + Bicarbonate  (cytoplasm)
   Genes: can or cynT

Ubiquinone and other terpenoid-quinone biosynthesis
1. Isochorismate Synthase (ICHORSi)
   chorismate -> Isochorismate  (cytoplasm)
   Genes: entC

Respiration
1. polyphosphate kinase (PPK2r)
   ATP + Diphosphate <-> ADP + Inorganic triphosphate  (cytoplasm)
   Genes: ppk
2. polyphosphate kinase (PPKr)
   ATP + Phosphate <-> ADP + Diphosphate  (cytoplasm)
   Genes: ppk

Selenoamino acid metabolism
1. Selenophosphate synthase (SELNPS), EC 2.7.9.3
   ATP + H2O + Selenide -> AMP + Phosphate + Selenophosphate  (cytoplasm)
   Genes: selD

Sulfur metabolism
1. sulfite reductase (NADPH2) (SULRi)
   5 H+ + 3 NADPH + Sulfite -> 3 H2O + Hydrogen sulfide + 3 NADP+  (cytoplasm)
   Genes: cysI and cysJ

Cofactor and Prosthetic Group Metabolism
1. hydrogen peroxide reductase (thioredoxin) (THIORDXi), EC 1.11.1.15, 1.11.1.16
   Hydrogen peroxide + Reduced thioredoxin -> 2 H2O + Oxidized thioredoxin  (cytoplasm)
   Genes: (bcp and trxA) or (bcp and trxC) or btuE

Glycine, serine, alanine, and threonine metabolism
1. L-allo-Threonine Aldolase (THRA2i)
   L-Allo-threonine -> Acetaldehyde + Glycine  (cytoplasm)
   Genes: glyA or ltaE
2. Threonine aldolase (THRAi)
   L-Threonine -> Acetaldehyde + Glycine  (cytoplasm)
   Genes: glyA or ltaE

Nucleotides and nucleic acids
1. uricase (URIC), EC 1.7.3.3
   2 H2O + O2 + Urate -> Allantoin + CO2 + Hydrogen peroxide  (cytoplasm)

Cholesterol metabolism
1. Hydroxymethyl glutaryl-CoA synthase (HMGCOAS), EC 2.3.3.10
   Acetoacetyl-CoA + Acetyl-CoA + H2O -> Hydroxymethyl glutaryl-CoA + CoA  (cytoplasm)
   Genes: SA_RS13375